A KEGG organism pathway
Organism: Francisella tularensis subsp. tularensis TIGB03 (Prokaryotes > Bacteria > other Gammaproteobacteria > Francisella)
Projected from a reference pathway through KEGG orthologs, so not all of it need apply to this organism.

Reaction sequence 1 (genes listed for only part of it):
Step 1: Chorismate <=> 4-Hydroxybenzoate. 4-Hydroxybenzoate + Pyruvate <=> Chorismate (R01302, EC 4.1.3.40). Catalysed by chorismate lyase: FTU_0895.
Step 2: 4-Hydroxybenzoate + all-trans-Polyprenyl diphosphate => 4-Hydroxy-3-polyprenylbenzoate. all-trans-Polyprenyl diphosphate + 4-Hydroxybenzoate <=> 4-Hydroxy-3-polyprenylbenzoate + Diphosphate (R05000, EC 2.5.1.39). Catalysed by 4-hydroxybenzoate polyprenyltransferase: ubiA (FTU_0894).
Step 3: 4-Hydroxy-3-polyprenylbenzoate => 2-Polyprenylphenol. Reaction R04985. No gene is listed for this step.
Step 4: 2-Polyprenylphenol => 2-Polyprenyl-6-hydroxyphenol. 2-Polyprenylphenol + NADPH + H+ + Oxygen <=> 2-Polyprenyl-6-hydroxyphenol + NADP+ + H2O (R08768, EC 1.14.13.240). Catalysed by 2-polyprenylphenol 6-hydroxylase: visC (FTU_1249).
Step 5: 2-Polyprenyl-6-hydroxyphenol => 2-Polyprenyl-6-methoxyphenol. 2-Polyprenyl-6-hydroxyphenol + S-Adenosyl-L-methionine <=> 2-Polyprenyl-6-methoxyphenol + S-Adenosyl-L-homocysteine (R08769, EC 2.1.1.222). Catalysed by 2-polyprenyl-6-hydroxyphenyl methylase / 3-demethylubiquinone-9 3-methyltransferase: ubiG (FTU_1601).
Step 6: 2-Polyprenyl-6-methoxyphenol => 2-Methoxy-6-all-trans-polyprenyl-1,4-benzoquinol. 2-Polyprenyl-6-methoxyphenol + Oxygen <=> 2-Methoxy-6-all-trans-polyprenyl-1,4-benzoquinol + H2O (R12658, EC 1.14.13.-). Catalysed by 2-octaprenyl-6-methoxyphenol hydroxylase: ubiH (FTU_1250).
Step 7: 2-Methoxy-6-all-trans-polyprenyl-1,4-benzoquinol => 5-Methoxy-2-methyl-3-(all-trans-polyprenyl)benzene-1,4-diol. S-Adenosyl-L-methionine + 2-Methoxy-6-all-trans-polyprenyl-1,4-benzoquinol <=> S-Adenosyl-L-homocysteine + 5-Methoxy-2-methyl-3-(all-trans-polyprenyl)benzene-1,4-diol (R09737, EC 2.1.1.201). Catalysed by demethylmenaquinone methyltransferase / 2-methoxy-6-polyprenyl-1,4-benzoquinol methylase: ubiE (FTU_1323).
Step 8: 5-Methoxy-2-methyl-3-(all-trans-polyprenyl)benzene-1,4-diol => 3-Demethylubiquinol. 5-Methoxy-2-methyl-3-(all-trans-polyprenyl)benzene-1,4-diol + Reduced acceptor + Oxygen <=> 3-Demethylubiquinol + Acceptor + H2O (R12067, EC 1.14.99.60). Catalysed by 3-demethoxyubiquinol 3-hydroxylase: FTU_0584.
Step 9: 3-Demethylubiquinol => Ubiquinol. S-Adenosyl-L-methionine + 3-Demethylubiquinol <=> S-Adenosyl-L-homocysteine + Ubiquinol (R12657, EC 2.1.1.64). Catalysed by 2-polyprenyl-6-hydroxyphenyl methylase / 3-demethylubiquinone-9 3-methyltransferase: ubiG.

Further reactions:
  Demethylmenaquinol => Menaquinol. Demethylmenaquinol + S-Adenosyl-L-methionine <=> Menaquinol + S-Adenosyl-L-homocysteine (R09736, EC 2.1.1.163). Catalysed by demethylmenaquinone methyltransferase / 2-methoxy-6-polyprenyl-1,4-benzoquinol methylase: ubiE.
  6-Amino-6-deoxyfutalosine => Dehypoxanthine futalosine. 6-Amino-6-deoxyfutalosine + H2O <=> Dehypoxanthine futalosine + Adenine (R10668, EC 3.2.2.30). Catalysed by adenosylhomocysteine/aminodeoxyfutalosine nucleosidase: mtn (FTU_0452).
  Phylloquinone => Phylloquinol. Phylloquinone + NADH + H+ <=> Phylloquinol + NAD+ (R03816, EC 1.6.5.2). Catalysed by NAD(P)H dehydrogenase (quinone): wrbA (FTU_0199).
  Links 2-Polyprenyl-3-methyl-6-methoxy-1,4-benzoquinone and 2-Polyprenyl-3-methyl-5-hydroxy-6-methoxy-1,4-benzoquinone. 2-Polyprenyl-3-methyl-6-methoxy-1,4-benzoquinone + Reduced acceptor + Oxygen <=> 2-Polyprenyl-3-methyl-5-hydroxy-6-methoxy-1,4-benzoquinone + Acceptor + H2O (R08775, EC 1.14.13.-). Catalysed by 3-demethoxyubiquinol 3-hydroxylase: FTU_0584.
  Menaquinone => Menaquinol. Menaquinone + H+ + NADH <=> Menaquinol + NAD+ (R02964, EC 1.6.5.2). Catalysed by NAD(P)H dehydrogenase (quinone): wrbA.
  2-Polyprenyl-6-methoxyphenol + Oxygen <=> 2-Polyprenyl-6-methoxy-1,4-benzoquinone + H2O (R08773, EC 1.14.13.-). Catalysed by 2-octaprenyl-6-methoxyphenol hydroxylase: ubiH.
  2-Polyprenyl-6-methoxy-1,4-benzoquinone + S-Adenosyl-L-methionine <=> 2-Polyprenyl-3-methyl-6-methoxy-1,4-benzoquinone + S-Adenosyl-L-homocysteine (R08774). Catalysed by demethylmenaquinone methyltransferase / 2-methoxy-6-polyprenyl-1,4-benzoquinol methylase: ubiE.

The pathway described above: Ubiquinone and other terpenoid-quinone biosynthesis - Francisella tularensis subsp. tularensis TIGB03
KEGG pathway ftg00130
Class: Metabolism > Metabolism of cofactors and vitamins
